Cardiolipin Biosynthesis CL(18:4(6Z,9Z,12Z,15Z)/18:1(9Z)/16:0/20:3(11Z,14Z,17Z)) (SMP0219652)

Organism: Homo sapiens
Category: Metabolite Pathway / Metabolic

Description:
Cardiolipin (CL) is an important component of the inner mitochondrial membrane where it constitutes about 20% of the total lipid composition. It is essential for the optimal function of numerous enzymes that are involved in mitochondrial energy metabolism (Wikipedia). Cardiolipin biosynthesis occurs mainly in the mitochondria, but there also exists an alternative synthesis route for CDP-diacylglycerol that takes place in the endoplasmic reticulum. This second route may supplement this pathway. All membrane-localized enzymes are coloured dark green in the image. First, dihydroxyacetone phosphate (or glycerone phosphate) from glycolysis is used by the cytosolic enzyme glycerol-3-phosphate dehydrogenase [NAD(+)] to synthesize sn-glycerol 3-phosphate. Second, the mitochondrial outer membrane enzyme glycerol-3-phosphate acyltransferase esterifies an acyl-group to the sn-1 position of sn-glycerol 3-phosphate to form 1-acyl-sn-glycerol 3-phosphate (lysophosphatidic acid or LPA). Third, the enzyme 1-acyl-sn-glycerol-3-phosphate acyltransferase converts LPA into phosphatidic acid (PA or 1,2-diacyl-sn-glycerol 3-phosphate) by esterifying an acyl-group to the sn-2 position of the glycerol backbone. PA is then transferred to the inner mitochondrial membrane to continue cardiolipin synthesis. Fourth, magnesium-dependent phosphatidate cytidylyltransferase catalyzes the conversion of PA into CDP-diacylglycerol. Fifth, CDP-diacylglycerol--glycerol-3-phosphate 3-phosphatidyltransferase synthesizes phosphatidylglycerophosphate (PGP). Sixth, phosphatidylglycerophosphatase and protein-tyrosine phosphatase dephosphorylates PGP to form phosphatidylglycerol (PG). Last, cardiolipin synthase catalyzes the synthesis of cardiolipin by transferring a phosphatidyl group from a second CDP-diacylglycerol to PG. It requires a divalent metal cation cofactor.

Proteins:
Glycerol-3-phosphate dehydrogenase [NAD(+)], cytoplasmic (GPD1, P21695); 1-Acyl-sn-glycerol-3-phosphate acyltransferase epsilon (AGPAT5, Q9NUQ2); Phosphatidate cytidylyltransferase 2 (CDS2, O95674); CDP-diacylglycerol--glycerol-3-phosphate 3-phosphatidyltransferase, mitochondrial (PGS1, Q32NB8); Phosphatidylglycerophosphatase and protein-tyrosine phosphatase 1 (PTPMT1, Q8WUK0); Cardiolipin synthase (CRLS1, Q9UJA2); Glycerol-3-phosphate acyltransferase

Genes in the diagram:
GPAM

Metabolites:
Coenzyme A; Cytidine monophosphate; Cytidine triphosphate; Dihydroxyacetone phosphate; Glycerol 3-phosphate; Hydrogen Ion; LysoPA(18:4(6Z,9Z,12Z,15Z)/0:0); NAD; NADH; Oleoyl-CoA; PA(18:4(6Z,9Z,12Z,15Z)/18:1(9Z)); PG(16:0/16:0); Phosphate; Pyrophosphate; Stearidonoyl-CoA; Water

Reactions among these elements:
1. Dihydroxyacetone phosphate + NADH => Glycerol 3-phosphate + NAD; enzyme: Glycerol-3-phosphate dehydrogenase [NAD(+)], cytoplasmic (GPD1)
2. Stearidonoyl-CoA + Glycerol 3-phosphate => Coenzyme A + LysoPA(18:4(6Z,9Z,12Z,15Z)/0:0); enzyme: Glycerol-3-phosphate acyltransferase (GPAM)

References:
PMID 16678169, PMID 21173190, PMID 22409430, PMID 18238778, PMID 24549054, PMID 7772607, PMID 14702039, PMID 17974005